Nicotinate and nicotinamide metabolism in an organism or community that the file does not name
Subsystem of AAA028N15 (celawson87/reverseEcology), a genome-scale metabolic model of an organism or community that the file does not name. It holds 8 reactions and 8 genes.
The model file names no subsystems; reactions are grouped by the subsystem or pathway that their identifiers have in BiGG, VMH, KEGG or MetaCyc, so a group may be only a fragment of its pathway.

reaction | equation | compartment | EC | gene rule | PMID
L-aspartate oxidase | O2 + L-Aspartate → H2O2 + H+ + Iminoaspartate | cytosol | 1.4.3.16 | AAA028N15_CDS_72 | -
Nicotinate D-ribonucleoside:orthophosphate ribosyltransferase | Phosphate + Nicotinate D-ribonucleoside ⇌ Niacin + Ribose 1-phosphate | cytosol | 2.4.2.1 | AAA028N15_CDS_727 or AAA028N15_CDS_666 | -
N-Ribosylnicotinamide:orthophosphate ribosyltransferase | Phosphate + N-Ribosylnicotinamide ⇌ Nicotinamide + Ribose 1-phosphate | cytosol | 2.4.2.1 | AAA028N15_CDS_727 or AAA028N15_CDS_666 | -
Nicotinate-nucleotide:pyrophosphate phosphoribosyltransferase | 2 H+ + PRPP + Quinolinate → CO2 + PPi + Nicotinate ribonucleotide | cytosol | 2.4.2.19 | AAA028N15_CDS_73 | -
ATP:nicotinamide-nucleotide adenylyltransferase | ATP + Nicotinate ribonucleotide ⇌ PPi + Deamido-NAD | cytosol | 2.7.7.1, 2.7.7.18 | AAA028N15_CDS_920 | -
Deamino-NAD+:ammonia ligase (AMP-forming) | ATP + NH3 + Deamido-NAD → NAD + PPi + AMP | cytosol | 6.3.1.5, 6.3.5.1 | AAA028N15_CDS_732 or AAA028N15_CDS_734 | -
Deamido-NAD+:L-glutamine amido-ligase (AMP-forming) | H2O + ATP + L-Glutamine + Deamido-NAD → NAD + PPi + AMP + L-Glutamate | cytosol | 6.3.5.1 | AAA028N15_CDS_732 or AAA028N15_CDS_734 | -
ATP:NAD+ 2'-phosphotransferase | ATP + NAD ⇌ NADP + ADP | cytosol | 2.7.1.23 | AAA028N15_CDS_765 | -